Cardiolipin Biosynthesis CL(14:0/16:0/18:0/20:0) (SMP0082827, PW083845)

Organism: Caenorhabditis elegans
Category: Metabolic

Summary
Cardiolipin (CL) is an important component of the inner mitochondrial membrane where it constitutes about 20% of the total lipid composition. It is essential for the optimal function of numerous enzymes that are involved in mitochondrial energy metabolism (Wikipedia). Cardiolipin biosynthesis occurs mainly in the mitochondria, but there also exists an alternative synthesis route for CDP-diacylglycerol that takes place in the endoplasmic reticulum. This second route may supplement this pathway. All membrane-localized enzymes are coloured dark green in the image. First, dihydroxyacetone phosphate (or glycerone phosphate) from glycolysis is used by the cytosolic enzyme glycerol-3-phosphate dehydrogenase [NAD(+)] to synthesize sn-glycerol 3-phosphate. Second, the mitochondrial outer membrane enzyme glycerol-3-phosphate acyltransferase esterifies an acyl-group to the sn-1 position of sn-glycerol 3-phosphate to form 1-acyl-sn-glycerol 3-phosphate (lysophosphatidic acid or LPA). Third, the enzyme 1-acyl-sn-glycerol-3-phosphate acyltransferase converts LPA into phosphatidic acid (PA or 1,2-diacyl-sn-glycerol 3-phosphate) by esterifying an acyl-group to the sn-2 position of the glycerol backbone. PA is then transferred to the inner mitochondrial membrane to continue cardiolipin synthesis. Fourth, magnesium-dependent phosphatidate cytidylyltransferase catalyzes the conversion of PA into CDP-diacylglycerol. Fifth, CDP-diacylglycerol--glycerol-3-phosphate 3-phosphatidyltransferase synthesizes phosphatidylglycerophosphate (PGP). Sixth, phosphatidylglycerophosphatase and protein-tyrosine phosphatase dephosphorylates PGP to form phosphatidylglycerol (PG). Last, cardiolipin synthase catalyzes the synthesis of cardiolipin by transferring a phosphatidyl group from a second CDP-diacylglycerol to PG.

Proteins
Probable glycerol-3-phosphate dehydrogenase 2 (gpdh-2, P34517); Probable cardiolipin synthase (CMP-forming) (crls-1, O01916); Uncharacterized protein (F13D11.3, Q19388); CDP-diacylglycerol--glycerol-3-phosphate 3-phosphatidyltransferase (pgs-1, Q9BL79); Phosphatidate cytidylyltransferase (cdgs-1, P53439); Putative 1-acyl-sn-glycerol-3-phosphate acyltransferase acl-1 (acl-1, Q93841); Probable glycerol-3-phosphate acyltransferase, mitochondrial (acl-6, Q22949)

Metabolites
CDP-DG(14:0/16:0); CDP-DG(18:0/20:0); CL(14:0/16:0/18:0/20:0); Coenzyme A; Cytidine monophosphate; Cytidine triphosphate; Dihydroxyacetone phosphate; Glycerol 3-phosphate; Hydrogen Ion; LPA(14:0/0:0); NAD; NADH; PA(14:0/16:0); PG(14:0/16:0); PGP(14:0/16:0); Palmityl-CoA; Phosphate; Pyrophosphate; Tetradecanoyl-CoA; Water

Reactions
1. NADH + Dihydroxyacetone phosphate + Hydrogen Ion => NAD + Glycerol 3-phosphate; catalyst: Glycerol-3-phosphate dehydrogenase [NAD(+)], cytoplasmic (gpdh-2)
2. Tetradecanoyl-CoA + Glycerol 3-phosphate => Coenzyme A + LPA(14:0/0:0); catalyst: Probable glycerol-3-phosphate acyltransferase, mitochondrial (acl-6)
3. Palmityl-CoA + LPA(14:0/0:0) => Coenzyme A + PA(14:0/16:0); catalyst: Putative 1-acyl-sn-glycerol-3-phosphate acyltransferase acl-1 (acl-1)
4. Transport: PA(14:0/16:0) [Mitochondrial Outer Membrane] => PA(14:0/16:0) [Mitochondrial Inner Membrane]
5. Cytidine triphosphate + PA(14:0/16:0) => CDP-DG(14:0/16:0) + Pyrophosphate; catalyst: Phosphatidate cytidylyltransferase (cdgs-1); EC 2.7.7.41
6. CDP-DG(14:0/16:0) + Glycerol 3-phosphate => PGP(14:0/16:0) + Cytidine monophosphate; catalyst: CDP-diacylglycerol--glycerol-3-phosphate 3-phosphatidyltransferase (pgs-1); EC 2.7.8.5
7. PGP(14:0/16:0) + Water => PG(14:0/16:0) + Phosphate; catalyst: Uncharacterized protein (F13D11.3)
8. CDP-DG(18:0/20:0) + PG(14:0/16:0) => Cytidine monophosphate + CL(14:0/16:0/18:0/20:0); catalyst: Probable cardiolipin synthase (CMP-forming) (crls-1)

Linked pathways
Glycolysis via Dihydroxyacetone phosphate